A KEGG organism pathway
Organism: Battus philenor (pipe-vine swallowtail) (Eukaryotes > Animals > Insects > Lepidoptera) (part 2 of 9)
Projected from a reference pathway through KEGG orthologs, so not all of it need apply to this organism.

Reaction sequence 6:
(4) D-Ribulose 5-phosphate <=> D-Xylulose 5-phosphate (R01529, EC 5.1.3.1). Catalysed by ribulose-phosphate 3-epimerase: Rpe (137931479).
(5) From the product of step 3: D-Ribulose 5-phosphate <=> D-Ribose 5-phosphate. D-Ribose 5-phosphate <=> D-Ribulose 5-phosphate (R01056, EC 5.3.1.6). Catalysed by ribose 5-phosphate isomerase A: Rpi (137928800).
(6) D-Ribose 5-phosphate + D-Xylulose 5-phosphate <=> Sedoheptulose 7-phosphate + D-Glyceraldehyde 3-phosphate. Sedoheptulose 7-phosphate + D-Glyceraldehyde 3-phosphate <=> D-Ribose 5-phosphate + D-Xylulose 5-phosphate (R01641, EC 2.2.1.1). Catalysed by transketolase: 137920430.
(7) Sedoheptulose 7-phosphate + D-Glyceraldehyde 3-phosphate <=> D-Erythrose 4-phosphate + D-Fructose 6-phosphate (R08575, EC 2.2.1.2). Catalysed by transaldolase: Taldo (137928642).
(8) D-Erythrose 4-phosphate + D-Xylulose 5-phosphate <=> D-Fructose 6-phosphate + D-Glyceraldehyde 3-phosphate. D-Fructose 6-phosphate + D-Glyceraldehyde 3-phosphate <=> D-Erythrose 4-phosphate + D-Xylulose 5-phosphate (R01067, EC 2.2.1.1). Catalysed by transketolase: 137920430.
(9) D-Fructose 6-phosphate <=> alpha-D-Glucose 6-phosphate. alpha-D-Glucose 6-phosphate <=> D-Fructose 6-phosphate (R13199, EC 5.3.1.9). Catalysed by glucose-6-phosphate isomerase: Pgi (137925582).
(10) alpha-D-Glucose 6-phosphate <=> beta-D-Glucose 6-phosphate (R02739, EC 5.1.3.15, 5.3.1.9). Catalysed by glucose-6-phosphate 1-epimerase: 137926504; glucose-6-phosphate isomerase: Pgi.

Reaction sequence 7:
(1) alpha-D-Glucose <=> alpha-D-Glucose 6-phosphate. ATP + alpha-D-Glucose <=> ADP + alpha-D-Glucose 6-phosphate (R01786, EC 2.7.1.1). Catalysed by hexokinase: Hex-A (137918559), 137925172. Alternatively: alpha-D-Glucose + ADP <=> alpha-D-Glucose 6-phosphate + AMP (R09085, EC 2.7.1.147). Catalysed by ADP-dependent glucokinase: 137931654.
(2) alpha-D-Glucose 6-phosphate <=> D-Fructose 6-phosphate. Reaction R13199 (Pgi), as in step 9 of reaction sequence 6.
(3) D-Fructose 6-phosphate <=> D-Fructose 1,6-bisphosphate. ATP + D-Fructose 6-phosphate <=> ADP + D-Fructose 1,6-bisphosphate (R00756, EC 2.7.1.11). Catalysed by 6-phosphofructokinase 1: Pfk (137926583).
(4) D-Fructose 1,6-bisphosphate <=> Glycerone phosphate + D-Glyceraldehyde 3-phosphate (R01068, EC 4.1.2.13). Catalysed by fructose-bisphosphate aldolase, class I: Ald1 (137923980).
(5) Glycerone phosphate <=> D-Glyceraldehyde 3-phosphate. D-Glyceraldehyde 3-phosphate <=> Glycerone phosphate (R01015, EC 5.3.1.1). Catalysed by triosephosphate isomerase (TIM): Tpi (137921300).
(6) D-Glyceraldehyde 3-phosphate <=> 3-Phospho-D-glyceroyl phosphate. D-Glyceraldehyde 3-phosphate + Orthophosphate + NAD+ <=> 3-Phospho-D-glyceroyl phosphate + NADH + H+ (R01061, EC 1.2.1.12). Catalysed by glyceraldehyde 3-phosphate dehydrogenase (phosphorylating): 137918806.
(7) 3-Phospho-D-glyceroyl phosphate <=> 3-Phospho-D-glycerate. ATP + 3-Phospho-D-glycerate <=> ADP + 3-Phospho-D-glyceroyl phosphate (R01512, EC 2.7.2.3). Catalysed by phosphoglycerate kinase: Pgk (137929950).
(8) 3-Phospho-D-glycerate <=> 2-Phospho-D-glycerate. 2-Phospho-D-glycerate <=> 3-Phospho-D-glycerate (R01518, EC 5.4.2.11). Catalysed by 2,3-bisphosphoglycerate-dependent phosphoglycerate mutase: Pglym (137923931).
(9) 2-Phospho-D-glycerate <=> Phosphoenolpyruvate. 2-Phospho-D-glycerate <=> Phosphoenolpyruvate + H2O (R00658, EC 4.2.1.11). Catalysed by enolase 1/2/3: 137920936, Eno (137933125).
(10) Phosphoenolpyruvate <=> Pyruvate. ATP + Pyruvate <=> ADP + Phosphoenolpyruvate (R00200, EC 2.7.1.40). Catalysed by pyruvate kinase: 137922436, 137931459, 137931814, 137931815, 137931816.

Reaction sequence 8:
(1) L-Lysine <=> N6-(L-1,3-Dicarboxypropyl)-L-lysine. N6-(L-1,3-Dicarboxypropyl)-L-lysine + NADP+ + H2O <=> L-Lysine + 2-Oxoglutarate + NADPH + H+ (R00716, EC 1.5.1.8). Catalysed by alpha-aminoadipic semialdehyde synthase: LKRSDH (137932643).
(2) N6-(L-1,3-Dicarboxypropyl)-L-lysine <=> L-2-Aminoadipate 6-semialdehyde. N6-(L-1,3-Dicarboxypropyl)-L-lysine + NAD+ + H2O <=> L-Glutamate + L-2-Aminoadipate 6-semialdehyde + NADH + H+ (R02313, EC 1.5.1.9). Catalysed by alpha-aminoadipic semialdehyde synthase: LKRSDH.
(3) L-2-Aminoadipate 6-semialdehyde <=> L-2-Aminoadipate. L-2-Aminoadipate 6-semialdehyde + NAD+ + H2O <=> L-2-Aminoadipate + NADH + H+ (R03102, EC 1.2.1.31). Catalysed by aldehyde dehydrogenase family 7 member A1: Aldh7A1 (137930269). Alternatively: L-2-Aminoadipate 6-semialdehyde + NADP+ + H2O <=> L-2-Aminoadipate + NADPH + H+ (R03103, EC 1.2.1.31). Catalysed by aldehyde dehydrogenase family 7 member A1: Aldh7A1.
(4) L-2-Aminoadipate <=> 2-Oxoadipate. L-2-Aminoadipate + 2-Oxoglutarate <=> 2-Oxoadipate + L-Glutamate (R01939, EC 2.6.1.39). Catalysed by kynurenine/2-aminoadipate aminotransferase: 137924673.
(5) 2-Oxoadipate + Enzyme N6-(lipoyl)lysine => [Dihydrolipoyllysine-residue succinyltransferase] S-glutaryldihydrolipoyllysine. 2-Oxoadipate + Enzyme N6-(lipoyl)lysine <=> [Dihydrolipoyllysine-residue succinyltransferase] S-glutaryldihydrolipoyllysine + CO2 (R01940, EC 1.2.4.-). Catalysed by 2-oxoadipate dehydrogenase E1 component: 137923362. Alternatively: 2-Oxoadipate + Thiamin diphosphate <=> 4-Carboxy-1-hydroxybutyryl-ThPP + CO2 (R13166, EC 1.2.4.-). Catalysed by 2-oxoadipate dehydrogenase E1 component: 137923362. Then: 4-Carboxy-1-hydroxybutyryl-ThPP + Enzyme N6-(lipoyl)lysine <=> [Dihydrolipoyllysine-residue succinyltransferase] S-glutaryldihydrolipoyllysine + Thiamin diphosphate (R13167, EC 1.2.4.-). Catalysed by 2-oxoadipate dehydrogenase E1 component: 137923362.
(6) [Dihydrolipoyllysine-residue succinyltransferase] S-glutaryldihydrolipoyllysine => Glutaryl-CoA. Glutaryl-CoA + Enzyme N6-(dihydrolipoyl)lysine <=> CoA + [Dihydrolipoyllysine-residue succinyltransferase] S-glutaryldihydrolipoyllysine (R02571, EC 2.3.1.61). Catalysed by 2-oxoglutarate dehydrogenase E2 component (dihydrolipoamide succinyltransferase): 137920058, 137926178.
  Alternative to steps 5-6: 2-Oxoadipate <=> Glutaryl-CoA. 2-Oxoadipate + CoA + NAD+ <=> Glutaryl-CoA + CO2 + NADH + H+ (R01933, EC 1.2.1.-). Catalysed by dihydrolipoyl dehydrogenase: DLDH; 2-oxoglutarate dehydrogenase E2 component (dihydrolipoamide succinyltransferase): 137920058, 137926178; 2-oxoadipate dehydrogenase E1 component: 137923362.
(7) New starting compound: Enzyme N6-(dihydrolipoyl)lysine <=> Enzyme N6-(lipoyl)lysine. Reaction R07618 (DLDH), as in step 6 of reaction sequence 5.
(8) From the product of step 6: Glutaryl-CoA <=> Crotonoyl-CoA. Glutaryl-CoA + Electron-transferring flavoprotein <=> Crotonoyl-CoA + Reduced electron-transferring flavoprotein + CO2 (R02488, EC 1.3.8.6). Catalysed by glutaryl-CoA dehydrogenase: 137933334.
(9) Crotonoyl-CoA <=> (S)-3-Hydroxybutanoyl-CoA. Reaction R03026 (Echs1, Mtpalpha), as in step 26 of reaction sequence 2.
(10) (S)-3-Hydroxybutanoyl-CoA <=> Acetoacetyl-CoA. Reaction R01975 (137918606), as in step 27 of reaction sequence 2.

Reaction sequence 9:
(1) L-Leucine <=> 4-Methyl-2-oxopentanoate. L-Leucine + 2-Oxoglutarate <=> 4-Methyl-2-oxopentanoate + L-Glutamate (R01090, EC 2.6.1.42). Catalysed by branched-chain amino acid aminotransferase: Bcat (137928602).
(2) 4-Methyl-2-oxopentanoate + Enzyme N6-(lipoyl)lysine => [Dihydrolipoyllysine-residue (2-methylpropanoyl)transferase] S-(3-methylbutanoyl)dihydrolipoyllysine. 4-Methyl-2-oxopentanoate + Thiamin diphosphate <=> 3-Methyl-1-hydroxybutyl-ThPP + CO2 (R07601, EC 1.2.4.4). Catalysed by 2-oxoisovalerate dehydrogenase E1 component subunit alpha: BckdhA (137933830); 2-oxoisovalerate dehydrogenase E1 component subunit beta: BckdhB (137931556). Then: 3-Methyl-1-hydroxybutyl-ThPP + Enzyme N6-(lipoyl)lysine <=> [Dihydrolipoyllysine-residue (2-methylpropanoyl)transferase] S-(3-methylbutanoyl)dihydrolipoyllysine + Thiamin diphosphate (R07602, EC 1.2.4.4). Catalysed by 2-oxoisovalerate dehydrogenase E1 component subunit alpha: BckdhA; 2-oxoisovalerate dehydrogenase E1 component subunit beta: BckdhB.
(3) [Dihydrolipoyllysine-residue (2-methylpropanoyl)transferase] S-(3-methylbutanoyl)dihydrolipoyllysine <=> 3-Methylbutanoyl-CoA + Enzyme N6-(dihydrolipoyl)lysine. 3-Methylbutanoyl-CoA + Enzyme N6-(dihydrolipoyl)lysine <=> CoA + [Dihydrolipoyllysine-residue (2-methylpropanoyl)transferase] S-(3-methylbutanoyl)dihydrolipoyllysine (R04097, EC 2.3.1.168). Catalysed by 2-oxoisovalerate dehydrogenase E2 component (dihydrolipoyl transacylase): Dbct (137930974).
(4) Enzyme N6-(dihydrolipoyl)lysine <=> Enzyme N6-(lipoyl)lysine. Reaction R07618 (DLDH), as in step 6 of reaction sequence 5.
(5) From the product of step 3: 3-Methylbutanoyl-CoA <=> 3-Methylcrotonyl-CoA. 3-Methylbutanoyl-CoA + FAD <=> 3-Methylcrotonyl-CoA + FADH2 (R04095, EC 1.3.8.4, 1.3.8.7). Catalysed by acyl-CoA dehydrogenase: Mcad; isovaleryl-CoA dehydrogenase: Ivd (137930789).
(6) 3-Methylcrotonyl-CoA <=> 3-Methylglutaconyl-CoA. ATP + 3-Methylcrotonyl-CoA + HCO3- <=> ADP + Orthophosphate + 3-Methylglutaconyl-CoA (R04138, EC 6.4.1.4). Catalysed by 3-methylcrotonyl-CoA carboxylase alpha subunit: Mccc1 (137929307); 3-methylcrotonyl-CoA carboxylase beta subunit: Mccc2 (137921813).
(7) 3-Methylglutaconyl-CoA <=> (S)-3-Hydroxy-3-methylglutaryl-CoA. (S)-3-Hydroxy-3-methylglutaryl-CoA <=> 3-Methylglutaconyl-CoA + H2O (R02085, EC 4.2.1.18). Catalysed by methylglutaconyl-CoA hydratase: 137932046.
(8) (S)-3-Hydroxy-3-methylglutaryl-CoA <=> Acetoacetate. (S)-3-Hydroxy-3-methylglutaryl-CoA <=> Acetyl-CoA + Acetoacetate (R01360, EC 4.1.3.4). Catalysed by hydroxymethylglutaryl-CoA lyase: Hmgc (137926465).

Reaction sequence 10:
(1) Oxaloacetate <=> Phosphoenolpyruvate. GTP + Oxaloacetate <=> GDP + Phosphoenolpyruvate + CO2 (R00431, EC 4.1.1.32). Catalysed by phosphoenolpyruvate carboxykinase (GTP): 137925440. Alternatively: ITP + Oxaloacetate <=> IDP + Phosphoenolpyruvate + CO2 (R00726, EC 4.1.1.32). Catalysed by phosphoenolpyruvate carboxykinase (GTP): 137925440.
(2) Phosphoenolpyruvate <=> 2-Phospho-D-glycerate. Reaction R00658 (137920936, Eno), as in step 9 of reaction sequence 7.
(3) 2-Phospho-D-glycerate <=> 3-Phospho-D-glycerate. Reaction R01518 (Pglym), as in step 8 of reaction sequence 7.
(4) 3-Phospho-D-glycerate <=> 3-Phospho-D-glyceroyl phosphate. Reaction R01512 (Pgk), as in step 7 of reaction sequence 7.
(5) 3-Phospho-D-glyceroyl phosphate <=> D-Glyceraldehyde 3-phosphate. Reaction R01061 (137918806), as in step 6 of reaction sequence 7.
(6) D-Glyceraldehyde 3-phosphate <=> Glycerone phosphate. Reaction R01015 (Tpi), as in step 5 of reaction sequence 7.
(7) Glycerone phosphate + D-Glyceraldehyde 3-phosphate <=> D-Fructose 1,6-bisphosphate. Reaction R01068 (Ald1), as in step 4 of reaction sequence 7.
(8) D-Fructose 1,6-bisphosphate <=> D-Fructose 6-phosphate. D-Fructose 1,6-bisphosphate + H2O <=> D-Fructose 6-phosphate + Orthophosphate (R00762, EC 3.1.3.11). Catalysed by fructose-1,6-bisphosphatase I: fbp (137923285).

Reaction sequence 11:
(1) AMP <=> IMP. AMP + H2O <=> IMP + Ammonia (R00181, EC 3.5.4.6). Catalysed by AMP deaminase: 137919969, 137920005.
(2) IMP <=> Inosine. IMP + H2O <=> Inosine + Orthophosphate (R01126, EC 3.1.3.5). Catalysed by 5'-nucleotidase: 137925651, Nt5b (137933670).
(3) From the substrate of step 1: AMP <=> Adenosine. AMP + H2O <=> Adenosine + Orthophosphate (R00183, EC 3.1.3.5). Catalysed by 5'-nucleotidase: 137925651, Nt5b.
(4) Adenosine <=> Inosine. Adenosine + H2O <=> Inosine + Ammonia (R01560, EC 3.5.4.4). Catalysed by adenosine deaminase CECR1: Adgf (137924109), 137924254.
(5) Inosine <=> Hypoxanthine. Inosine + Orthophosphate <=> Hypoxanthine + alpha-D-Ribose 1-phosphate (R01863, EC 2.4.2.1). Catalysed by purine-nucleoside phosphorylase: 137919565.
(6) Hypoxanthine <=> Xanthine. Hypoxanthine + NAD+ + H2O <=> Xanthine + NADH + H+ (R01768, EC 1.17.1.4). Catalysed by xanthine dehydrogenase/oxidase: 137925588, 137928575, 137928618, 137928628, 137931205, 137932621, ry (137932635). Alternatively: Hypoxanthine + Oxygen + H2O <=> Xanthine + Hydrogen peroxide (R01769, EC 1.17.3.2). Catalysed by xanthine dehydrogenase/oxidase: 137925588, 137928575, 137928618, 137928628, 137931205, 137932621, ry.
(7) Xanthine <=> Urate. Xanthine + NAD+ + H2O <=> Urate + NADH + H+ (R02103, EC 1.17.1.4). Catalysed by xanthine dehydrogenase/oxidase: 137925588, 137928575, 137928618, 137928628, 137931205, 137932621, ry. Alternatively: Xanthine + H2O + Oxygen <=> Urate + Hydrogen peroxide (R02107, EC 1.17.3.2). Catalysed by xanthine dehydrogenase/oxidase: 137925588, 137928575, 137928618, 137928628, 137931205, 137932621, ry.

Reaction sequence 12:
(1) ADP <=> dADP. dADP + Thioredoxin disulfide + H2O <=> Thioredoxin + ADP (R02017, EC 1.17.4.1). Catalysed by ribonucleoside-diphosphate reductase subunit M1: RnrL (137933067); ribonucleoside-diphosphate reductase subunit M2: RnrS (137926791).
(2) dADP <=> dATP. ATP + dADP <=> ADP + dATP (R01137, EC 2.7.4.6). Catalysed by nucleoside-diphosphate kinase: 137918906, 137926706, nmdyn-D7 (137926911), awd (137929441).
(3) New starting compound: GDP <=> dGDP. dGDP + Thioredoxin disulfide + H2O <=> GDP + Thioredoxin (R02019, EC 1.17.4.1). Catalysed by ribonucleoside-diphosphate reductase subunit M1: RnrL; ribonucleoside-diphosphate reductase subunit M2: RnrS.
(4) dGDP <=> dGTP. ATP + dGDP <=> ADP + dGTP (R01857, EC 2.7.4.6). Catalysed by nucleoside-diphosphate kinase: 137918906, 137926706, nmdyn-D7, awd.
(5) New starting compound: CDP <=> dCDP. dCDP + Thioredoxin disulfide + H2O <=> Thioredoxin + CDP (R02024, EC 1.17.4.1). Catalysed by ribonucleoside-diphosphate reductase subunit M1: RnrL; ribonucleoside-diphosphate reductase subunit M2: RnrS.
(6) dCDP <=> dCTP. ATP + dCDP <=> ADP + dCTP (R02326, EC 2.7.4.6). Catalysed by nucleoside-diphosphate kinase: 137918906, 137926706, nmdyn-D7, awd.
(7) New starting compound: UDP <=> dUDP. dUDP + Thioredoxin disulfide + H2O <=> Thioredoxin + UDP (R02018, EC 1.17.4.1). Catalysed by ribonucleoside-diphosphate reductase subunit M1: RnrL; ribonucleoside-diphosphate reductase subunit M2: RnrS.
(8) dUDP <=> dUTP. ATP + dUDP <=> ADP + dUTP (R02331, EC 2.7.4.6). Catalysed by nucleoside-diphosphate kinase: 137918906, 137926706, nmdyn-D7, awd.

Reaction sequence 13 (genes listed for only part of it):
(1) UDP-glucose <=> UDP-glucuronate. UDP-glucose + H2O + 2 NAD+ <=> UDP-glucuronate + 2 NADH + 2 H+ (R00286, EC 1.1.1.22). Catalysed by UDPglucose 6-dehydrogenase: sgl (137926211).
(2) UDP-glucuronate <=> beta-D-Glucuronoside. UDP-glucuronate + ROH <=> UDP + beta-D-Glucuronoside (R01383, EC 2.4.1.17). Catalysed by glucuronosyltransferase: Ugt2 (137919731), UGT47A1 (137919836), 137920203, 137920224, 137924492, 137924494, 137924495, 137924496, 137924499, 137924502, 137924503, 137924505, 137924615, 137924628, 137924703, 137924704, 137924705, 137924726, 137926181, 137930246, UGT44A1 (137932090), UGT46A2 (137932684), 137932915, UGT39B1 (137933471).
(3) beta-D-Glucuronoside <=> D-Glucuronate. H2O + beta-D-Glucuronoside <=> D-Glucuronate + Alcohol (R01478, EC 3.2.1.31). Catalysed by beta-glucuronidase: 137933121.
(4) D-Glucuronate <=> L-Gulonate. L-Gulonate + NADP+ <=> D-Glucuronate + NADPH + H+ (R01481, EC 1.1.1.2). Catalysed by alcohol dehydrogenase (NADP+): 137919801, 137920079.
(5) L-Gulonate <=> 3-Dehydro-L-gulonate. L-Gulonate + NAD+ <=> 3-Dehydro-L-gulonate + NADH + H+ (R02640, EC 1.1.1.45). Catalysed by L-gulonate 3-dehydrogenase: Had1 (137930814).
(6) 3-Dehydro-L-gulonate <=> L-Xylulose. Reaction R01905. No gene is listed for this step.
(7) L-Xylulose <=> Xylitol. Xylitol + NADP+ <=> L-Xylulose + NADPH + H+ (R01904, EC 1.1.1.10). Catalysed by L-xylulose reductase: 137932116, 137932363, 137932364.
(8) Xylitol <=> D-Xylulose. Xylitol + NAD+ <=> D-Xylulose + NADH + H+ (R01896, EC 1.1.1.14). Catalysed by L-iditol 2-dehydrogenase: 137923360, 137923413.
(9) D-Xylulose <=> D-Xylulose 5-phosphate. ATP + D-Xylulose <=> ADP + D-Xylulose 5-phosphate (R01639, EC 2.7.1.17). Catalysed by xylulokinase: 137923190.

Reaction sequence 14:
(1) Glycine <=> 5-Aminolevulinate. Succinyl-CoA + Glycine <=> 5-Aminolevulinate + CoA + CO2 (R00830, EC 2.3.1.37). Catalysed by 5-aminolevulinate synthase: Alas (137931570).
(2) 5-Aminolevulinate <=> Porphobilinogen. 2 5-Aminolevulinate <=> Porphobilinogen + 2 H2O (R00036, EC 4.2.1.24). Catalysed by porphobilinogen synthase: Hsc70-3 (137929449).
(3) Porphobilinogen <=> Hydroxymethylbilane. 4 Porphobilinogen + H2O <=> Hydroxymethylbilane + 4 Ammonia (R00084, EC 2.5.1.61). Catalysed by hydroxymethylbilane synthase: l(3)02640 (137924934).
(4) Hydroxymethylbilane <=> Uroporphyrinogen III. Hydroxymethylbilane <=> Uroporphyrinogen III + H2O (R03165, EC 4.2.1.75). Catalysed by uroporphyrinogen-III synthase: Uros1 (137921510).
(5) Uroporphyrinogen III <=> Coproporphyrinogen III. Uroporphyrinogen III <=> Coproporphyrinogen III + 4 CO2 (R03197, EC 4.1.1.37). Catalysed by uroporphyrinogen decarboxylase: Urod (137928625).
(6) Coproporphyrinogen III <=> Protoporphyrinogen IX. Coproporphyrinogen III + Oxygen <=> Protoporphyrinogen IX + 2 CO2 + 2 H2O (R03220, EC 1.3.3.3). Catalysed by coproporphyrinogen III oxidase: Coprox (137918562).
(7) Protoporphyrinogen IX <=> Protoporphyrin. Protoporphyrinogen IX + 3 Oxygen <=> Protoporphyrin + 3 Hydrogen peroxide (R03222, EC 1.3.3.4). Catalysed by protoporphyrinogen/coproporphyrinogen III oxidase: Ppox (137931497).
(8) Protoporphyrin <=> Heme. Protoporphyrin + Fe2+ <=> Heme + 2 H+ (R00310, EC 4.98.1.1). Catalysed by protoporphyrin/coproporphyrin ferrochelatase: FeCH (137927327).

Reaction sequence 15 (genes listed for only part of it):
(1) 4-Hydroxybenzoate + all-trans-Polyprenyl diphosphate <=> 4-Hydroxy-3-polyprenylbenzoate. all-trans-Polyprenyl diphosphate + 4-Hydroxybenzoate <=> 4-Hydroxy-3-polyprenylbenzoate + Diphosphate (R05000, EC 2.5.1.39). Catalysed by 4-hydroxybenzoate polyprenyltransferase: Coq2 (137927332).
(2) 4-Hydroxy-3-polyprenylbenzoate <=> 3,4-Dihydroxy-5-polyprenylbenzoate. 4-Hydroxy-3-polyprenylbenzoate + 2 Reduced [2Fe-2S] ferredoxin + Oxygen + 2 H+ <=> 3,4-Dihydroxy-5-polyprenylbenzoate + 2 Oxidized [2Fe-2S] ferredoxin + H2O (R08770, EC 1.14.15.45). Catalysed by 4-hydroxy-3-polyprenylbenzoate 5-hydroxylase / 2-methoxy-6-polyprenylphenol 4-hydroxylase: Coq6 (137919850).
(3) 3,4-Dihydroxy-5-polyprenylbenzoate <=> 3-Methoxy-4-hydroxy-5-polyprenylbenzoate. 3,4-Dihydroxy-5-polyprenylbenzoate + S-Adenosyl-L-methionine <=> 3-Methoxy-4-hydroxy-5-polyprenylbenzoate + S-Adenosyl-L-homocysteine (R08771, EC 2.1.1.114). Catalysed by polyprenyldihydroxybenzoate methyltransferase / 3-demethylubiquinol 3-O-methyltransferase: 137918532, 137933778.
(4) 3-Methoxy-4-hydroxy-5-polyprenylbenzoate <=> 2-Polyprenyl-6-methoxyphenol. 3-Methoxy-4-hydroxy-5-polyprenylbenzoate <=> 2-Polyprenyl-6-methoxyphenol + CO2 (R08772, EC 4.1.1.130). Catalysed by 4-hydroxy-3-methoxy-5-polyprenylbenzoate decarboxylase: Coq4 (137929584).
(5) 2-Polyprenyl-6-methoxyphenol <=> 2-Methoxy-6-all-trans-polyprenyl-1,4-benzoquinol. 2-Polyprenyl-6-methoxyphenol + 2 Reduced [2Fe-2S] ferredoxin + Oxygen + 2 H+ <=> 2-Methoxy-6-all-trans-polyprenyl-1,4-benzoquinol + 2 Oxidized [2Fe-2S] ferredoxin + H2O (R13426, EC 1.14.15.46). Catalysed by 4-hydroxy-3-polyprenylbenzoate 5-hydroxylase / 2-methoxy-6-polyprenylphenol 4-hydroxylase: Coq6.
(6) 2-Methoxy-6-all-trans-polyprenyl-1,4-benzoquinol <=> 5-Methoxy-2-methyl-3-(all-trans-polyprenyl)benzene-1,4-diol. S-Adenosyl-L-methionine + 2-Methoxy-6-all-trans-polyprenyl-1,4-benzoquinol <=> S-Adenosyl-L-homocysteine + 5-Methoxy-2-methyl-3-(all-trans-polyprenyl)benzene-1,4-diol (R09737, EC 2.1.1.201). Catalysed by 2-methoxy-6-polyprenyl-1,4-benzoquinol methylase: Coq5 (137923974).
(7) 5-Methoxy-2-methyl-3-(all-trans-polyprenyl)benzene-1,4-diol => 2-Polyprenyl-3-methyl-6-methoxy-1,4-benzoquinone. Reaction R13456. No gene is listed for this step.
(8) 2-Polyprenyl-3-methyl-6-methoxy-1,4-benzoquinone <=> 2-Polyprenyl-3-methyl-5-hydroxy-6-methoxy-1,4-benzoquinone. 2-Polyprenyl-3-methyl-6-methoxy-1,4-benzoquinone + NADH + Oxygen <=> 2-Polyprenyl-3-methyl-5-hydroxy-6-methoxy-1,4-benzoquinone + NAD+ + H2O (R13408, EC 1.14.13.253). Catalysed by 3-demethoxyubiquinone 3-hydroxylase (NADH): Coq7 (137927128).
(9) 2-Polyprenyl-3-methyl-5-hydroxy-6-methoxy-1,4-benzoquinone <=> Ubiquinone. 2-Polyprenyl-3-methyl-5-hydroxy-6-methoxy-1,4-benzoquinone + S-Adenosyl-L-methionine <=> Ubiquinone + S-Adenosyl-L-homocysteine (R08781, EC 2.1.1.64). Catalysed by polyprenyldihydroxybenzoate methyltransferase / 3-demethylubiquinol 3-O-methyltransferase: 137918532, 137933778.

Reaction sequence 16:
(1) Acetyl-CoA <=> Acetoacetyl-CoA. Reaction R00238 (Acat1, yip2, 137921731, 137921781, Mtpbeta), as in step 28 of reaction sequence 2.
(2) Acetoacetyl-CoA + Acetyl-CoA <=> (S)-3-Hydroxy-3-methylglutaryl-CoA. (S)-3-Hydroxy-3-methylglutaryl-CoA + CoA <=> Acetyl-CoA + H2O + Acetoacetyl-CoA (R01978, EC 2.3.3.10). Catalysed by hydroxymethylglutaryl-CoA synthase: Hmg-s (137921782).
(3) (S)-3-Hydroxy-3-methylglutaryl-CoA <=> (R)-Mevalonate. (R)-Mevalonate + CoA + 2 NADP+ <=> (S)-3-Hydroxy-3-methylglutaryl-CoA + 2 NADPH + 2 H+ (R02082, EC 1.1.1.34). Catalysed by hydroxymethylglutaryl-CoA reductase (NADPH): Hmgcr (137923071).
(4) (R)-Mevalonate <=> (R)-5-Phosphomevalonate. ATP + (R)-Mevalonate <=> ADP + (R)-5-Phosphomevalonate (R02245, EC 2.7.1.36). Catalysed by mevalonate kinase: Mk (137924148).
(5) (R)-5-Phosphomevalonate <=> (R)-5-Diphosphomevalonate. ATP + (R)-5-Phosphomevalonate <=> ADP + (R)-5-Diphosphomevalonate (R03245, EC 2.7.4.2). Catalysed by phosphomevalonate kinase: Mpk (137923307).
(6) (R)-5-Diphosphomevalonate <=> Isopentenyl diphosphate. ATP + (R)-5-Diphosphomevalonate <=> ADP + Orthophosphate + Isopentenyl diphosphate + CO2 (R01121, EC 4.1.1.33). Catalysed by diphosphomevalonate decarboxylase: Mvd (137919064).
(7) Isopentenyl diphosphate <=> Dimethylallyl diphosphate (R01123, EC 5.3.3.2). Catalysed by isopentenyl-diphosphate Delta-isomerase: Idi (137919636).

Reaction sequence 17:
(1) Xanthine <=> Urate. Reaction R02103 (137925588, 137928575, 137928618, 137928628, 137931205, 137932621, ry), as in step 7 of reaction sequence 11. Alternatively: Reaction R02107 (137925588, 137928575, 137928618, 137928628, 137931205, 137932621, ry), as in step 7 of reaction sequence 11.
(2) Urate <=> 5-Hydroxyisourate. Urate + Oxygen + H2O <=> 5-Hydroxyisourate + Hydrogen peroxide (R02106, EC 1.7.3.3). Catalysed by urate oxidase: Uro (137922084).
(3) 5-Hydroxyisourate <=> 5-Hydroxy-2-oxo-4-ureido-2,5-dihydro-1H-imidazole-5-carboxylate. 5-Hydroxyisourate + H2O <=> 5-Hydroxy-2-oxo-4-ureido-2,5-dihydro-1H-imidazole-5-carboxylate (R06601, EC 3.5.2.17). Catalysed by 5-hydroxyisourate hydrolase: 137924649.
(4) 5-Hydroxy-2-oxo-4-ureido-2,5-dihydro-1H-imidazole-5-carboxylate <=> (S)-Allantoin. 5-Hydroxy-2-oxo-4-ureido-2,5-dihydro-1H-imidazole-5-carboxylate <=> (S)-Allantoin + CO2 (R06604, EC 4.1.1.97). Catalysed by 2-oxo-4-hydroxy-4-carboxy-5-ureidoimidazoline decarboxylase: 137928970.
(5) (S)-Allantoin <=> Allantoate. (S)-Allantoin + H2O <=> Allantoate (R02425, EC 3.5.2.5). Catalysed by allantoinase: 137930154, 137930263.
(6) Allantoate <=> Urea. Allantoate + H2O <=> (S)-Ureidoglycolate + Urea (R02422, EC 3.5.3.4). Catalysed by allantoicase: 137931706.

Reaction sequence 18:
(1) trans,trans-Farnesyl diphosphate <=> (2E,6E)-Farnesol. trans,trans-Farnesyl diphosphate + 2 H2O <=> (2E,6E)-Farnesol + 2 Orthophosphate (R08144, EC 3.1.3.-). Catalysed by farnesyl diphosphate phosphatase: 137933848.
(2) (2E,6E)-Farnesol <=> 2-trans,6-trans-Farnesal. (2E,6E)-Farnesol + NADP+ <=> 2-trans,6-trans-Farnesal + NADPH + H+ (R03264, EC 1.1.1.216). Catalysed by NADP+-dependent farnesol dehydrogenase: 137924132.
(3) 2-trans,6-trans-Farnesal <=> Farnesoic acid. 2-trans,6-trans-Farnesal + NAD+ + H2O <=> Farnesoic acid + NADH + H+ (R08146, EC 1.2.1.3). Catalysed by aldehyde dehydrogenase (NAD+): Aldh-III (137921272), Aldh (137923438), 137931888, 137932625, 137933039.
(4) Farnesoic acid <=> Methyl farnesoate. Farnesoic acid + S-Adenosyl-L-methionine <=> Methyl farnesoate + S-Adenosyl-L-homocysteine (R08147, EC 2.1.1.325). Catalysed by juvenile hormone-III synthase: jhamt (137932751).
(5) Methyl farnesoate <=> Juvenile hormone III. Methyl farnesoate + [Reduced NADPH---hemoprotein reductase] + Oxygen <=> Juvenile hormone III + [Oxidized NADPH---hemoprotein reductase] + H2O (R08148, EC 1.14.14.127). Catalysed by methyl farnesoate epoxidase / farnesoate epoxidase: P450 (137919564).
(6) From the product of step 3: Farnesoic acid <=> Juvenile hormone III acid. Farnesoic acid + [Reduced NADPH---hemoprotein reductase] + Oxygen <=> Juvenile hormone III acid + [Oxidized NADPH---hemoprotein reductase] + H2O (R10925, EC 1.14.14.128). Catalysed by methyl farnesoate epoxidase / farnesoate epoxidase: P450.
(7) Juvenile hormone III acid <=> Juvenile hormone III. Juvenile hormone III acid + S-Adenosyl-L-methionine <=> Juvenile hormone III + S-Adenosyl-L-homocysteine (R08151, EC 2.1.1.325). Catalysed by juvenile hormone-III synthase: jhamt.

Reaction sequence 19:
(1) Uracil <=> 5,6-Dihydrouracil. 5,6-Dihydrouracil + NADP+ <=> Uracil + NADPH + H+ (R00978, EC 1.3.1.2). Catalysed by dihydropyrimidine dehydrogenase (NADP+): su(r) (137931994).
(2) 5,6-Dihydrouracil <=> 3-Ureidopropionate. 5,6-Dihydrouracil + H2O <=> 3-Ureidopropionate (R02269, EC 3.5.2.2). Catalysed by dihydropyrimidinase: CRMP (137925154).
(3) 3-Ureidopropionate <=> beta-Alanine. 3-Ureidopropionate + H2O <=> beta-Alanine + CO2 + Ammonia (R00905, EC 3.5.1.6). Catalysed by beta-ureidopropionase: 137923308.
(4) New starting compound: Thymine <=> (R)-5,6-Dihydrothymine. (R)-5,6-Dihydrothymine + NADP+ <=> Thymine + NADPH + H+ (R01415, EC 1.3.1.2). Catalysed by dihydropyrimidine dehydrogenase (NADP+): su(r).
(5) (R)-5,6-Dihydrothymine <=> (R)-3-Ureidoisobutyrate. (R)-5,6-Dihydrothymine + H2O <=> (R)-3-Ureidoisobutyrate (R03055, EC 3.5.2.2). Catalysed by dihydropyrimidinase: CRMP.
(6) (R)-3-Ureidoisobutyrate <=> (R)-3-Amino-2-methylpropanoate. (R)-3-Ureidoisobutyrate + H2O <=> (R)-3-Amino-2-methylpropanoate + CO2 + Ammonia (R04666, EC 3.5.1.6). Catalysed by beta-ureidopropionase: 137923308.

Reaction sequence 20:
(1) Propanoyl-CoA <=> Propenoyl-CoA. Electron-transferring flavoprotein + Propanoyl-CoA <=> Reduced electron-transferring flavoprotein + Propenoyl-CoA (R04432, EC 1.3.8.1). Catalysed by butyryl-CoA dehydrogenase: Arc42.
(2) Propenoyl-CoA <=> 3-Hydroxypropionyl-CoA. 3-Hydroxypropionyl-CoA <=> Propenoyl-CoA + H2O (R03045, EC 4.2.1.17). Catalysed by enoyl-CoA hydratase: Echs1; enoyl-CoA hydratase / long-chain 3-hydroxyacyl-CoA dehydrogenase: Mtpalpha.
(3) 3-Hydroxypropionyl-CoA <=> 3-Hydroxypropanoate. 3-Hydroxypropanoate + CoA <=> 3-Hydroxypropionyl-CoA + H2O (R03158, EC 3.1.2.4). Catalysed by 3-hydroxyisobutyryl-CoA hydrolase: Hibch (137931510).
(4) 3-Hydroxypropanoate <=> 3-Oxopropanoate. 3-Hydroxypropanoate + NAD+ <=> 3-Oxopropanoate + NADH + H+ (R01608, EC 1.1.1.59). Catalysed by 3-hydroxyisobutyrate/3-hydroxypropionate dehydrogenase: hibadh (137932137).
(5) 3-Oxopropanoate <=> Acetyl-CoA. 3-Oxopropanoate + CoA + NAD+ <=> Acetyl-CoA + CO2 + NADH + H+ (R00705, EC 1.2.1.18, 1.2.1.27). Catalysed by malonate-semialdehyde dehydrogenase (acetylating) / methylmalonate-semialdehyde dehydrogenase: 137928923. Alternatively: 3-Oxopropanoate + CoA + NADP+ <=> Acetyl-CoA + CO2 + NADPH + H+ (R00706, EC 1.2.1.18). Catalysed by malonate-semialdehyde dehydrogenase (acetylating) / methylmalonate-semialdehyde dehydrogenase: 137928923.

Reaction sequence 21:
(1) GTP <=> Formamidopyrimidine nucleoside triphosphate. GTP + H2O <=> Formamidopyrimidine nucleoside triphosphate (R00428, EC 3.5.4.16). Catalysed by GTP cyclohydrolase IA: Pu (137924896).
(2) Formamidopyrimidine nucleoside triphosphate <=> 2,5-Diaminopyrimidine nucleoside triphosphate. Formamidopyrimidine nucleoside triphosphate + H2O <=> 2,5-Diaminopyrimidine nucleoside triphosphate + Formate (R05046, EC 3.5.4.16). Catalysed by GTP cyclohydrolase IA: Pu.
(3) 2,5-Diaminopyrimidine nucleoside triphosphate <=> 2,5-Diamino-6-(5'-triphosphoryl-3',4'-trihydroxy-2'-oxopentyl)-amino-4-oxopyrimidine (R05048, EC 3.5.4.16). Catalysed by GTP cyclohydrolase IA: Pu.
(4) 2,5-Diamino-6-(5'-triphosphoryl-3',4'-trihydroxy-2'-oxopentyl)-amino-4-oxopyrimidine <=> 7,8-Dihydroneopterin 3'-triphosphate. 7,8-Dihydroneopterin 3'-triphosphate + H2O <=> 2,5-Diamino-6-(5'-triphosphoryl-3',4'-trihydroxy-2'-oxopentyl)-amino-4-oxopyrimidine (R04639, EC 3.5.4.16). Catalysed by GTP cyclohydrolase IA: Pu.
(5) 7,8-Dihydroneopterin 3'-triphosphate <=> 6-Pyruvoyltetrahydropterin. 7,8-Dihydroneopterin 3'-triphosphate <=> 6-Pyruvoyltetrahydropterin + Triphosphate (R04286, EC 4.2.3.12). Catalysed by 6-pyruvoyltetrahydropterin/6-carboxytetrahydropterin synthase: purple (137926907).
(6) 6-Pyruvoyltetrahydropterin <=> Tetrahydrobiopterin. Tetrahydrobiopterin + 2 NADP+ <=> 6-Pyruvoyltetrahydropterin + 2 NADPH + 2 H+ (R08208, EC 1.1.1.153). Catalysed by sepiapterin reductase: Sptr (137918678).

Reaction sequence 22:
(1) UDP <=> dUDP. Reaction R02018 (RnrL, RnrS), as in step 7 of reaction sequence 12.
(2) dUDP <=> dUTP. Reaction R02331 (137918906, 137926706, nmdyn-D7, awd), as in step 8 of reaction sequence 12.
(3) dUTP <=> dUMP. dUTP + H2O <=> dUMP + Diphosphate (R02100, EC 3.6.1.23). Catalysed by dUTP diphosphatase: dUTPase (137920331).
(4) dUMP <=> dTMP. dUMP + 5,10-Methylenetetrahydrofolate <=> Dihydrofolate + dTMP (R02101, EC 2.1.1.45). Catalysed by thymidylate synthase: Tyms (137928676).
(5) dTMP <=> dTDP. ATP + dTMP <=> ADP + dTDP (R02094, EC 2.7.4.9). Catalysed by dTMP kinase: 137931981.
(6) dTDP <=> dTTP. ATP + dTDP <=> ADP + dTTP (R02093, EC 2.7.4.6). Catalysed by nucleoside-diphosphate kinase: 137918906, 137926706, nmdyn-D7, awd.

Reaction sequence 23:
(1) IMP <=> Xanthosine 5'-phosphate. IMP + NAD+ + H2O <=> Xanthosine 5'-phosphate + NADH + H+ (R01130, EC 1.1.1.205). Catalysed by IMP dehydrogenase: ras (137928700).
(2) Xanthosine 5'-phosphate <=> GMP. ATP + Xanthosine 5'-phosphate + Ammonia <=> AMP + Diphosphate + GMP (R01230, EC 6.3.5.2). Catalysed by GMP synthase (glutamine-hydrolysing): bur (137918952). Alternatively: ATP + Xanthosine 5'-phosphate + L-Glutamine + H2O <=> AMP + Diphosphate + GMP + L-Glutamate (R01231, EC 6.3.5.2). Catalysed by GMP synthase (glutamine-hydrolysing): bur.
(3) GMP <=> GDP. ATP + GMP <=> ADP + GDP (R00332, EC 2.7.4.8). Catalysed by guanylate kinase: 137926741.
(4) GDP <=> GTP. ATP + GDP <=> ADP + GTP (R00330, EC 2.7.4.6). Catalysed by nucleoside-diphosphate kinase: 137918906, 137926706, nmdyn-D7, awd.

Reaction sequence 24:
(1) UMP <=> UDP. ATP + UMP <=> ADP + UDP (R00158, EC 2.7.4.14). Catalysed by UMP-CMP kinase: Dak1 (137921434).
(2) UDP <=> UTP. ATP + UDP <=> ADP + UTP (R00156, EC 2.7.4.6). Catalysed by nucleoside-diphosphate kinase: 137918906, 137926706, nmdyn-D7, awd.

The pathway described above: Metabolic pathways - Battus philenor (pipe-vine swallowtail)
KEGG pathway bphi01100
